iMF217_v2 (mfondi/CDKL5_recombinant_production): Reactions with no subsystem (part 1 of 3)
Organism: an organism or community that the file does not name
400 reactions and 167 genes.

reaction | equation | compartment | EC | gene rule | PMID
rxn12008 | PPi + Farnesylfarnesylgeraniol <=> Isopentenyldiphosphate + all-trans-Heptaprenyl diphosphate | cytosol | 2.5.1.- | PSHA_RS11650 | -
trans-hexaprenyltranstransferase | Isopentenyldiphosphate + all-trans-Hexaprenyl diphosphate <=> PPi + all-trans-Heptaprenyl diphosphate | cytosol | 2.5.1.-, 2.5.1.30 | PSHA_RS13075 or PSHA_RS11650 | -
PPTT | Isopentenyldiphosphate + pendp <=> PPi + all-trans-Hexaprenyl diphosphate | cytosol | 2.5.1.-, 2.5.1.33 | PSHA_RS13075 or PSHA_RS11650 | -
FACOAL170(ISO) | ATP + CoA + H+ + fa11 => PPi + AMP + fa11coa | cytosol | 6.2.1.3 | (PSHA_RS06855 and PSHA_RS17250) or (PSHA_RS10520 and PSHA_RS10530) | -
isoheptadecanoyl-1-acylglycerol-3-phosphate O-acyltransferase | fa11coa + 1-isoheptadecanoyl-sn-glycerol 3-phosphate => CoA + 1,2-diisoheptadecanoyl-sn-glycerol 3-phosphate | cytosol | 2.3.1.51 | PSHA_RS12720 | -
isoheptadecanoyl-Diacylglycerol kinase | ATP + 1,2-Diisoheptadecanoyl-sn-glycerol <=> ADP + 1,2-diisoheptadecanoyl-sn-glycerol 3-phosphate | cytosol | 2.7.1.107 | PSHA_RS13630 or PSHA_RS13685 | -
isoheptadecanoyl-phosphatidate cytidylyltransferase | CTP + 1,2-diisoheptadecanoyl-sn-glycerol 3-phosphate <=> PPi + CDP-1,2-diisoheptadecanoylglycerol | cytosol | 2.7.7.41 | PSHA_RS10035 | -
isoheptadecanoyl-CDPdiacylglycerol:sn-glycerol-3-phosphate 3-phosphatidyltransferase | Glycerol-3-phosphate + CDP-1,2-diisoheptadecanoylglycerol <=> CMP + Diisoheptadecanoylphosphatidylglycerophosphate | cytosol | 2.7.8.5 | PSHA_RS15945 and PSHA_RS09455 | -
isoheptadecanoyl-Phosphatidylglycerophosphate phosphohydrolase | H2O + Diisoheptadecanoylphosphatidylglycerophosphate => Phosphate + H+ + Diisoheptadecanoylphosphatidylglycerol | cytosol | 3.1.3.27 | PSHA_RS11665 | -
isoheptadecanoyl-cardiolipin synthase | 2 Diisoheptadecanoylphosphatidylglycerol <=> Glycerol + Isoheptadecanoylcardiolipin (B. subtilis) | cytosol | - | PSHA_RS06465 | -
isohexadecanoyl-cardiolipin synthase | 2 Diisohexadecanoylphosphatidylglycerol <=> Glycerol + Isohexadecanoylcardiolipin (B. subtilis) | cytosol | - | PSHA_RS06465 | -
isopentadecanoyl-cardiolipin synthase | 2 Diisopentadecanoylphosphatidylglycerol <=> Glycerol + Isopentadecanoylcardiolipin (B. subtilis) | cytosol | - | PSHA_RS06465 | -
isotetradecanoyl-cardiolipin synthase | 2 Diisotetradecanoylphosphatidylglycerol <=> Glycerol + Isotetradecanoylcardiolipin (B. subtilis) | cytosol | - | PSHA_RS06465 | -
palmitoyl-cardiolipin synthase | 2 Phosphatidylglycerol dihexadecanoyl <=> Glycerol + Palmitoylcardiolipin (B. subtilis) | cytosol | - | PSHA_RS06465 | -
Glycerophosphodiester phosphodiesterase (Glycerophosphoglycerol) | H2O + Glycerophosphoglycerol <=> Glycerol-3-phosphate + Glycerol | cytosol | 3.1.4.46 | PSHA_RS12225 or PSHA_RS10795 | -
Lysophospholipase L1 (2-acylglycerophosphotidate, n-C16:1) (periplasm) | H2O + 1-hexadec-9-enoyl-sn-glycerol 3-phosphate <=> H+ + Glycerol-3-phosphate + hexadecenoate | cytosol | 3.1.1.5 | PSHA_RS01850 or PSHA_RS00260 | -
Lysophospholipase L2 (2-acylglycerophosphotidate, n-C18:1) | H2O + 2-octadec-11-enoyl-sn-glycerol 3-phosphate <=> H+ + Glycerol-3-phosphate + octadecenoate | cytosol | 3.1.1.5 | PSHA_RS01850 or PSHA_RS00260 | -
Phosphatidylglycerol synthase (n-C18:0) | Glycerol-3-phosphate + CDP-1,2-dioctadecanoylglycerol <=> CMP + Phosphatidylglycerophosphate dioctadecanoyl | cytosol | 2.7.8.5 | PSHA_RS15945 and PSHA_RS09455 | -
phosphatidylglycerol phosphate phosphatase (n-C18:0) | H2O + Phosphatidylglycerophosphate dioctadecanoyl => Phosphate + H+ + Phosphatidylglycerol dioctadecanoyl | cytosol | 3.1.3.27 | PSHA_RS11665 | -
Phospholipase A2 (phosphatidylglycerol, n-C18:0) (periplasm) | H2O + Phosphatidylglycerol dioctadecanoyl <=> H+ + ocdca + 1-Acyl-sn-glycero-3-phosphoglycerol octadecanoyl | cytosol | 3.1.1.4 | PSHA_RS00885 | -
Phospholipase A2 (phosphatidate, n-C18:0) (periplasm) | H2O + 1,2-dioctadecanoyl-sn-glycerol 3-phosphate <=> H+ + ocdca + 1-octadecanoyl-sn-glycerol 3-phosphate | cytosol | 3.1.1.4 | PSHA_RS00885 | -
Phospholipase A1 (phosphatidate, n-C18:0) (periplasm) | H2O + 1,2-dioctadecanoyl-sn-glycerol 3-phosphate <=> H+ + ocdca + 2-octadecanoyl-sn-glycerol 3-phosphate | cytosol | 3.1.1.32 | PSHA_RS00885 | -
Phospholipase A1 (phosphatidylglycerol, n-C18:0) (periplasm) | H2O + Phosphatidylglycerol dioctadecanoyl <=> H+ + ocdca + 2-Acyl-sn-glycero-3-phosphoglycerol octadecanoyl | cytosol | 3.1.1.32 | PSHA_RS00885 | -
Lysophospholipase L2 (2-acylglycerophosphotidate, n-C18:0) | H2O + 2-octadecanoyl-sn-glycerol 3-phosphate <=> H+ + Glycerol-3-phosphate + ocdca | cytosol | 3.1.1.5 | PSHA_RS01850 or PSHA_RS00260 | -
glycerol-3-phosphate acyltransferase (C14:0) | Glycerol-3-phosphate + Myristoyl-ACP => ACP + 1-tetradecanoyl-sn-glycerol 3-phosphate | cytosol | 2.3.1.15 | (PSHA_RS08875 and PSHA_RS11360) or PSHA_RS00725 | -
2-methylpropionyl-CoA:[acyl-carrier-protein] transferase | Isobutyryl-CoA + ACP <=> CoA + isobutyryl-ACP | cytosol | 2.3.1.0 | PSHA_RS08870 | -
2-methylpropionyl-ACP:malonyl-[acyl-carrier-protein] C-acyltransferase (decarboxylating) | H+ + Malonyl-acyl-carrierprotein- + isobutyryl-ACP => CO2 + ACP + 4-methyl-3-oxo-pentanoyl-ACP | cytosol | 2.3.1.0 | (PSHA_RS08855 and PSHA_RS16310) or (PSHA_RS16310 and PSHA_RS06795) | -
3-methylbutanoyl-CoA:[acyl-carrier-protein] transferase | Isovaleryl-CoA + ACP <=> CoA + isovaleryl-ACP | cytosol | 2.3.1.0 | PSHA_RS08870 | -
3-methylbutanoyl-ACP:malonyl-[acyl-carrier-protein] C-acyltransferase (decarboxylating) | H+ + Malonyl-acyl-carrierprotein- + isovaleryl-ACP => CO2 + ACP + 5-methyl-3-oxo-hexanoyl-ACP | cytosol | 2.3.1.0 | (PSHA_RS08855 and PSHA_RS16310) or (PSHA_RS16310 and PSHA_RS06795) | -
14-methyl-pentadecanoyl-ACP:[acyl-carrier-protein] transferase | CoA + 14-methyl-pentadecanoyl-ACP <=> fa6coa + ACP | cytosol | 2.3.1.0 | PSHA_RS08870 | -
isohexadecanoyl-1-acylglycerol-3-phosphate O-acyltransferase | fa6coa + 1-isohexadecanoyl-sn-glycerol 3-phosphate => CoA + 1,2-diisohexadecanoyl-sn-glycerol 3-phosphate | cytosol | 2.3.1.51 | PSHA_RS12720 | -
isohexadecanoyl-phosphatidate cytidylyltransferase | CTP + 1,2-diisohexadecanoyl-sn-glycerol 3-phosphate <=> PPi + CDP-1,2-diisohexadecanoylglycerol | cytosol | 2.7.7.41 | PSHA_RS10035 | -
isohexadecanoyl-CDPdiacylglycerol:sn-glycerol-3-phosphate 3-phosphatidyltransferase | Glycerol-3-phosphate + CDP-1,2-diisohexadecanoylglycerol <=> CMP + Diisohexadecanoylphosphatidylglycerophosphate | cytosol | 2.7.8.5 | PSHA_RS15945 and PSHA_RS09455 | -
isohexadecanoyl-Phosphatidylglycerophosphate phosphohydrolase | H2O + Diisohexadecanoylphosphatidylglycerophosphate => Phosphate + H+ + Diisohexadecanoylphosphatidylglycerol | cytosol | 3.1.3.27 | PSHA_RS11665 | -
isohexadecanoyl-CDPdiacylglycerol-serine O-phosphatidyltransferase | L-Serine + CDP-1,2-diisohexadecanoylglycerol => CMP + H+ + Diisohexadecanoylphosphatidylserine | cytosol | 2.7.8.8 | PSHA_RS08430 | -
isohexadecanoyl-phosphatidylserine decarboxylase | 2 H+ + Diisohexadecanoylphosphatidylserine <=> CO2 + Diisohexadecanoylphosphatidylethanolamine | cytosol | 4.1.1.65 | PSHA_RS02355 | -
isohexadecanoyl-Diacylglycerol kinase | ATP + 1,2-Diisohexadecanoyl-sn-glycerol <=> ADP + 1,2-diisohexadecanoyl-sn-glycerol 3-phosphate | cytosol | 2.7.1.107 | PSHA_RS13630 or PSHA_RS13685 | -
isohexadecanoyl-glycerol-3-phosphate O-acyltransferase | Glycerol-3-phosphate + fa6coa => CoA + 1-isohexadecanoyl-sn-glycerol 3-phosphate | cytosol | 2.3.1.15 | (PSHA_RS08875 and PSHA_RS11360) or PSHA_RS00725 | -
12-methyl-tridecanoyl-ACP:[acyl-carrier-protein] transferase | CoA + 12-methyl-tridecanoyl-ACP <=> fa1coa + ACP | cytosol | 2.3.1.0 | PSHA_RS08870 | -
isotetradecanoyl-glycerol-3-phosphate O-acyltransferase | Glycerol-3-phosphate + fa1coa => CoA + 1-isotetradecanoyl-sn-glycerol 3-phosphate | cytosol | 2.3.1.15 | (PSHA_RS08875 and PSHA_RS11360) or PSHA_RS00725 | -
isotetradecanoyl-1-acylglycerol-3-phosphate O-acyltransferase | fa1coa + 1-isotetradecanoyl-sn-glycerol 3-phosphate => CoA + 1,2-diisotetradecanoyl-sn-glycerol 3-phosphate | cytosol | 2.3.1.51 | PSHA_RS12720 | -
isotetradecanoyl-phosphatidate cytidylyltransferase | CTP + 1,2-diisotetradecanoyl-sn-glycerol 3-phosphate <=> PPi + CDP-1,2-diisotetradecanoylglycerol | cytosol | 2.7.7.41 | PSHA_RS10035 | -
isotetradecanoyl-CDPdiacylglycerol:sn-glycerol-3-phosphate 3-phosphatidyltransferase | Glycerol-3-phosphate + CDP-1,2-diisotetradecanoylglycerol <=> CMP + Diisotetradecanoylphosphatidylglycerophosphate | cytosol | 2.7.8.5 | PSHA_RS15945 and PSHA_RS09455 | -
isotetradecanoyl-Phosphatidylglycerophosphate phosphohydrolase | H2O + Diisotetradecanoylphosphatidylglycerophosphate => Phosphate + H+ + Diisotetradecanoylphosphatidylglycerol | cytosol | 3.1.3.27 | PSHA_RS11665 | -
isotetradecanoyl-CDPdiacylglycerol-serine O-phosphatidyltransferase | L-Serine + CDP-1,2-diisotetradecanoylglycerol => CMP + H+ + Diisotetradecanoylphosphatidylserine | cytosol | 2.7.8.8 | PSHA_RS08430 | -
isotetradecanoyl-phosphatidylserine decarboxylase | 2 H+ + Diisotetradecanoylphosphatidylserine <=> CO2 + Diisotetradecanoylphosphatidylethanolamine | cytosol | 4.1.1.65 | PSHA_RS02355 | -
13-methyl-tetra-decanoyl-ACP:[acyl-carrier-protein] transferase | CoA + 13-methyl-tetra-decanoyl-ACP <=> fa3coa + ACP | cytosol | 2.3.1.0 | PSHA_RS08870 | -
isopentadecanoyl-1-acylglycerol-3-phosphate O-acyltransferase | fa3coa + 1-isopentadecanoyl-sn-glycerol 3-phosphate => CoA + 1,2-diisopentadecanoyl-sn-glycerol 3-phosphate | cytosol | 2.3.1.51 | PSHA_RS12720 | -
isopentadecanoyl-phosphatidate cytidylyltransferase | CTP + 1,2-diisopentadecanoyl-sn-glycerol 3-phosphate <=> PPi + CDP-1,2-diisopentadecanoylglycerol | cytosol | 2.7.7.41 | PSHA_RS10035 | -
isopentadecanoyl-CDPdiacylglycerol:sn-glycerol-3-phosphate 3-phosphatidyltransferase | Glycerol-3-phosphate + CDP-1,2-diisopentadecanoylglycerol <=> CMP + Diisopentadecanoylphosphatidylglycerophosphate | cytosol | 2.7.8.5 | PSHA_RS15945 and PSHA_RS09455 | -
isopentadecanoyl-Phosphatidylglycerophosphate phosphohydrolase | H2O + Diisopentadecanoylphosphatidylglycerophosphate => Phosphate + H+ + Diisopentadecanoylphosphatidylglycerol | cytosol | 3.1.3.27 | PSHA_RS11665 | -
isopentadecanoyl-CDPdiacylglycerol-serine O-phosphatidyltransferase | L-Serine + CDP-1,2-diisopentadecanoylglycerol => CMP + H+ + Diisopentadecanoylphosphatidylserine | cytosol | 2.7.8.8 | PSHA_RS08430 | -
isopentadecanoyl-phosphatidylserine decarboxylase | 2 H+ + Diisopentadecanoylphosphatidylserine <=> CO2 + Diisopentadecanoylphosphatidylethanolamine | cytosol | 4.1.1.65 | PSHA_RS02355 | -
isopentadecanoyl-Diacylglycerol kinase | ATP + 1,2-Diisopentadecanoyl-sn-glycerol <=> ADP + 1,2-diisopentadecanoyl-sn-glycerol 3-phosphate | cytosol | 2.7.1.107 | PSHA_RS13630 or PSHA_RS13685 | -
isopentadecanoyl-glycerol-3-phosphate O-acyltransferase | Glycerol-3-phosphate + fa3coa => CoA + 1-isopentadecanoyl-sn-glycerol 3-phosphate | cytosol | 2.3.1.15 | (PSHA_RS08875 and PSHA_RS11360) or PSHA_RS00725 | -
12-methyl-tetra-decanoyl-ACP:[acyl-carrier-protein] transferase | CoA + 12-methyl-tetra-decanoyl-ACP <=> fa4coa + ACP | cytosol | 2.3.1.0 | PSHA_RS08870 | -
anteisopentadecanoyl-glycerol-3-phosphate O-acyltransferase | Glycerol-3-phosphate + fa4coa => CoA + 1-anteisopentadecanoyl-sn-glycerol 3-phosphate | cytosol | 2.3.1.15 | (PSHA_RS08875 and PSHA_RS11360) or PSHA_RS00725 | -
anteisopentadecanoyl-1-acylglycerol-3-phosphate O-acyltransferase | fa4coa + 1-anteisopentadecanoyl-sn-glycerol 3-phosphate => CoA + 1,2-dianteisopentadecanoyl-sn-glycerol 3-phosphate | cytosol | 2.3.1.51 | PSHA_RS12720 | -
anteisopentadecanoyl-Diacylglycerol kinase | ATP + 1,2-Dianteisopentadecanoyl-sn-glycerol <=> ADP + 1,2-dianteisopentadecanoyl-sn-glycerol 3-phosphate | cytosol | 2.7.1.107 | PSHA_RS13630 or PSHA_RS13685 | -
anteisopentadecanoyl-phosphatidate cytidylyltransferase | CTP + 1,2-dianteisopentadecanoyl-sn-glycerol 3-phosphate <=> PPi + CDP-1,2-dianteisopentadecanoylglycerol | cytosol | 2.7.7.41 | PSHA_RS10035 | -
anteisopentadecanoyl-CDPdiacylglycerol-serine O-phosphatidyltransferase | L-Serine + CDP-1,2-dianteisopentadecanoylglycerol => CMP + H+ + Dianteisopentadecanoylphosphatidylserine | cytosol | 2.7.8.8 | PSHA_RS08430 | -
anteisopentadecanoyl-phosphatidylserine decarboxylase | 2 H+ + Dianteisopentadecanoylphosphatidylserine <=> CO2 + Dianteisopentadecanoylphosphatidylethanolamine | cytosol | 4.1.1.65 | PSHA_RS02355 | -
anteisopentadecanoyl-CDPdiacylglycerol:sn-glycerol-3-phosphate 3-phosphatidyltransferase | Glycerol-3-phosphate + CDP-1,2-dianteisopentadecanoylglycerol <=> CMP + Dianteisopentadecanoylphosphatidylglycerophosphate | cytosol | 2.7.8.5 | PSHA_RS15945 and PSHA_RS09455 | -
anteisopentadecanoyl-Phosphatidylglycerophosphate phosphohydrolase | H2O + Dianteisopentadecanoylphosphatidylglycerophosphate => Phosphate + H+ + Dianteisopentadecanoylphosphatidylglycerol | cytosol | 3.1.3.27 | PSHA_RS11665 | -
anteisopentadecanoyl-cardiolipin synthase | 2 Dianteisopentadecanoylphosphatidylglycerol <=> Glycerol + Anteisopentadecanoylcardiolipin (B. subtilis) | cytosol | - | PSHA_RS06465 | -
anteisoheptadecanoyl-cardiolipin synthase | 2 Dianteisoheptadecanoylphosphatidylglycerol <=> Glycerol + Anteisoheptadecanoylcardiolipin (B. subtilis) | cytosol | - | PSHA_RS06465 | -
stearoyl-cardiolipin synthase | 2 Phosphatidylglycerol dioctadecanoyl <=> Glycerol + Stearoylcardiolipin (B. subtilis) | cytosol | - | PSHA_RS06465 | -
myristoyl-cardiolipin synthase | 2 Phosphatidylglycerol ditetradecanoyl <=> Glycerol + Myristoylcardiolipin (B. subtilis) | cytosol | - | PSHA_RS06465 | -
2-methylbutanoyl-CoA:[acyl-carrier-protein] transferase | 2-Methylbutyryl-CoA + ACP <=> CoA + 2-methylbutyryl-ACP | cytosol | 2.3.1.0 | PSHA_RS08870 | -
4-methyl-3-oxo-hexanoyl-ACP:malonyl-[acyl-carrier-protein] C-acyltransferase (decarboxylating) | H+ + Malonyl-acyl-carrierprotein- + 2-methylbutyryl-ACP => CO2 + ACP + 4-methyl-3-oxo-hexanoyl-ACP | cytosol | 2.3.1.0 | (PSHA_RS08855 and PSHA_RS16310) or (PSHA_RS16310 and PSHA_RS06795) | -
tetradecanoyl-ACP:[acyl-carrier-protein] transferase | CoA + Myristoyl-ACP <=> Myristoyl-CoA + ACP | cytosol | 2.3.1.1 | PSHA_RS08870 | -
myristoyl-glycerol-3-phosphate O-acyltransferase | Glycerol-3-phosphate + Myristoyl-CoA => CoA + 1-tetradecanoyl-sn-glycerol 3-phosphate | cytosol | 2.3.1.15 | (PSHA_RS08875 and PSHA_RS11360) or PSHA_RS00725 | -
Phospholipase A2 (phosphatidate, n-C14:0) (periplasm) | H2O + 1,2-ditetradecanoyl-sn-glycerol 3-phosphate <=> H+ + Myristic acid + 1-tetradecanoyl-sn-glycerol 3-phosphate | cytosol | 3.1.1.4 | PSHA_RS00885 | -
Lysophospholipase L2 (2-acylglycerophosphotidate, n-C14:0) | H2O + 2-tetradecanoyl-sn-glycerol 3-phosphate <=> H+ + Glycerol-3-phosphate + Myristic acid | cytosol | 3.1.1.5 | PSHA_RS01850 or PSHA_RS00260 | -
Phosphatidylglycerol synthase (n-C12:0) | Glycerol-3-phosphate + CDP-1,2-didodecanoylglycerol <=> CMP + Phosphatidylglycerophosphate didodecanoyl | cytosol | 2.7.8.5 | PSHA_RS15945 and PSHA_RS09455 | -
phosphatidylglycerol phosphate phosphatase (n-C14:0) | H2O + Phosphatidylglycerophosphate didodecanoyl => Phosphate + H+ + Phosphatidylglycerol didodecanoyl | cytosol | 3.1.3.27 | PSHA_RS11665 | -
Phospholipase A1 (phosphatidylglycerol, n-C12:0) (periplasm) | H2O + Phosphatidylglycerol didodecanoyl <=> H+ + ddca + 2-Acyl-sn-glycero-3-phosphoglycerol dodecanoyl | cytosol | 3.1.1.32 | PSHA_RS00885 | -
Phospholipase A1 (phosphatidylethanolamine, n-C12:0) (periplasm) | H2O + phosphatidylethanolamine didodecanoyl <=> H+ + ddca + 2-Acyl-sn-glycero-3-phosphoethanolamine dodecanoyl | cytosol | 3.1.1.32 | PSHA_RS00885 | -
Lysophospholipase L1 (2-acylglycerophosphoglycerol, n-C12:0) (periplasm) | H2O + 1-Acyl-sn-glycero-3-phosphoglycerol dodecanoyl <=> H+ + ddca + Glycerophosphoglycerol | cytosol | 3.1.1.5 | PSHA_RS01850 or PSHA_RS00260 | -
Lysophospholipase L1 (2-acylglycerophosphoethanolamine, n-C12:0) (periplasm) | H2O + 1-Acyl-sn-glycero-3-phosphoethanolamine dodecanoyl <=> H+ + Glycerophosphoethanolamine + ddca | cytosol | 3.1.1.5 | PSHA_RS01850 or PSHA_RS00260 | -
Lysophospholipase L2 (2-acylglycerophosphoethanolamine, n-C16:1) | H2O + 2-Acyl-sn-glycero-3-phosphoethanolamine hexadec-9-enoyl <=> H+ + Glycerophosphoethanolamine + hexadecenoate | cytosol | 3.1.1.5 | PSHA_RS01850 or PSHA_RS00260 | -
Lysophospholipase L1 (2-acylglycerophosphoethanolamine, n-C16:1) (periplasm) | H2O + 1-Acyl-sn-glycero-3-phosphoethanolamine hexadec-9-enoyl <=> H+ + Glycerophosphoethanolamine + hexadecenoate | cytosol | 3.1.1.5 | PSHA_RS01850 or PSHA_RS00260 | -
Lysophospholipase L1 (2-acylglycerophosphoethanolamine, n-C18:1) (periplasm) | H2O + L-2-Lysophosphatidylethanolamine <=> H+ + Glycerophosphoethanolamine + octadecenoate | cytosol | 3.1.1.5 | PSHA_RS01850 or PSHA_RS00260 | -
Lysophospholipase L2 (2-acylglycerophosphoethanolamine, n-C18:1) | H2O + 2-Acyl-sn-glycero-3-phosphoethanolamine octadec-11-enoyl <=> H+ + Glycerophosphoethanolamine + octadecenoate | cytosol | 3.1.1.5 | PSHA_RS01850 or PSHA_RS00260 | -
Lysophospholipase L1 (2-acylglycerophosphoethanolamine, n-C14:1) (periplasm) | H2O + 1-Acyl-sn-glycero-3-phosphoethanolamine tetradec-7-enoyl <=> H+ + Glycerophosphoethanolamine + tetradecenoate | cytosol | 3.1.1.5 | PSHA_RS01850 or PSHA_RS00260 | -
Lysophospholipase L2 (2-acylglycerophosphoethanolamine, n-C14:1) | H2O + 2-Acyl-sn-glycero-3-phosphoethanolamine tetradec-7-enoyl <=> H+ + Glycerophosphoethanolamine + tetradecenoate | cytosol | 3.1.1.5 | PSHA_RS01850 or PSHA_RS00260 | -
Lysophospholipase L1 (2-acylglycerophosphoethanolamine, n-C16:0) (periplasm) | H2O + 1-Acyl-sn-glycero-3-phosphoethanolamine hexadecanoyl <=> H+ + Palmitate + Glycerophosphoethanolamine | cytosol | 3.1.1.5 | PSHA_RS01850 or PSHA_RS00260 | -
Phospholipase A1 (phosphatidylglycerol, n-C16:0) (periplasm) | H2O + Phosphatidylglycerol dihexadecanoyl <=> H+ + Palmitate + 2-Acyl-sn-glycero-3-phosphoglycerol hexadecanoyl | cytosol | 3.1.1.32 | PSHA_RS00885 | -
Lysophospholipase L1 (2-acylglycerophosphoglycerol, n-C16:0) (periplasm) | H2O + 1-Acyl-sn-glycero-3-phosphoglycerol hexadecanoyl <=> H+ + Palmitate + Glycerophosphoglycerol | cytosol | 3.1.1.5 | PSHA_RS01850 or PSHA_RS00260 | -
Phospholipase A2 (phosphatidylglycerol, n-C16:0) (periplasm) | H2O + Phosphatidylglycerol dihexadecanoyl <=> H+ + Palmitate + 1-Acyl-sn-glycero-3-phosphoglycerol hexadecanoyl | cytosol | 3.1.1.4 | PSHA_RS00885 | -
Phospholipase A2 (phosphatidate, n-C16:0) (periplasm) | H2O + 1,2-dihexadecanoyl-sn-glycerol 3-phosphate <=> H+ + Palmitate + 1-hexadecanoyl-sn-glycerol 3-phosphate | cytosol | 3.1.1.4 | PSHA_RS00885 | -
Phospholipase A2 (phosphatidylethanolamine, n-C16:0) (periplasm) | H2O + phosphatidylethanolamine dihexadecanoyl <=> H+ + Palmitate + 1-Acyl-sn-glycero-3-phosphoethanolamine hexadecanoyl | cytosol | 3.1.1.4 | PSHA_RS00885 | -
Lysophospholipase L2 (2-acylglycerophosphotidate, n-C16:0) | H2O + 2-hexadecanoyl-sn-glycerol 3-phosphate <=> H+ + Glycerol-3-phosphate + Palmitate | cytosol | 3.1.1.5 | PSHA_RS01850 or PSHA_RS00260 | -
anteisoheptadecanoyl-glycerol-3-phosphate O-acyltransferase | Glycerol-3-phosphate + fa12coa => CoA + 1-anteisoheptadecanoyl-sn-glycerol 3-phosphate | cytosol | 2.3.1.15 | (PSHA_RS08875 and PSHA_RS11360) or PSHA_RS00725 | -
anteisoheptadecanoyl-1-acylglycerol-3-phosphate O-acyltransferase | fa12coa + 1-anteisoheptadecanoyl-sn-glycerol 3-phosphate => CoA + 1,2-dianteisoheptadecanoyl-sn-glycerol 3-phosphate | cytosol | 2.3.1.51 | PSHA_RS12720 | -
anteisoheptadecanoyl-phosphatidate cytidylyltransferase | CTP + 1,2-dianteisoheptadecanoyl-sn-glycerol 3-phosphate <=> PPi + CDP-1,2-dianteisoheptadecanoylglycerol | cytosol | 2.7.7.41 | PSHA_RS10035 | -
anteisoheptadecanoyl-CDPdiacylglycerol-serine O-phosphatidyltransferase | L-Serine + CDP-1,2-dianteisoheptadecanoylglycerol => CMP + H+ + Dianteisoheptadecanoylphosphatidylserine | cytosol | 2.7.8.8 | PSHA_RS08430 | -
anteisoheptadecanoyl-phosphatidylserine decarboxylase | 2 H+ + Dianteisoheptadecanoylphosphatidylserine <=> CO2 + Dianteisoheptadecanoylphosphatidylethanolamine | cytosol | 4.1.1.65 | PSHA_RS02355 | -
anteisoheptadecanoyl-CDPdiacylglycerol:sn-glycerol-3-phosphate 3-phosphatidyltransferase | Glycerol-3-phosphate + CDP-1,2-dianteisoheptadecanoylglycerol <=> CMP + Dianteisoheptadecanoylphosphatidylglycerophosphate | cytosol | 2.7.8.5 | PSHA_RS15945 and PSHA_RS09455 | -
anteisoheptadecanoyl-Phosphatidylglycerophosphate phosphohydrolase | H2O + Dianteisoheptadecanoylphosphatidylglycerophosphate => Phosphate + H+ + Dianteisoheptadecanoylphosphatidylglycerol | cytosol | 3.1.3.27 | PSHA_RS11665 | -
anteisoheptadecanoyl-Diacylglycerol kinase | ATP + 1,2-Dianteisoheptadecanoyl-sn-glycerol <=> ADP + 1,2-dianteisoheptadecanoyl-sn-glycerol 3-phosphate | cytosol | 2.7.1.107 | PSHA_RS13630 or PSHA_RS13685 | -
Lysophospholipase L1 (2-acylglycerophosphotidate, n-C12:0) (periplasm) | H2O + 1-dodecanoyl-sn-glycerol 3-phosphate <=> H+ + Glycerol-3-phosphate + ddca | cytosol | 3.1.1.5 | PSHA_RS01850 or PSHA_RS00260 | -
glycerol-3-phosphate acyltransferase (C16:0) | Glycerol-3-phosphate + Palmitoyl-ACP => ACP + 1-hexadecanoyl-sn-glycerol 3-phosphate | cytosol | 2.3.1.15 | (PSHA_RS08875 and PSHA_RS11360) or PSHA_RS00725 | -
14-methyl-hexa-decanoyl-ACP:[acyl-carrier-protein] transferase | CoA + 14-methyl-hexa-decanoyl-ACP <=> fa12coa + ACP | cytosol | 2.3.1.0 | PSHA_RS08870 | -
15-methyl-hexa-decanoyl-ACP:[acyl-carrier-protein] transferase | CoA + 15-methyl-hexa-decanoyl-ACP <=> fa11coa + ACP | cytosol | 2.3.1.0 | PSHA_RS08870 | -
isoheptadecanoyl-glycerol-3-phosphate O-acyltransferase | Glycerol-3-phosphate + fa11coa => CoA + 1-isoheptadecanoyl-sn-glycerol 3-phosphate | cytosol | 2.3.1.15 | (PSHA_RS08875 and PSHA_RS11360) or PSHA_RS00725 | -
stearyl-ACP:[acyl-carrier-protein] transferase | CoA + Octodecanoyl-ACP <=> strcoa + ACP | cytosol | 2.3.1.3 | PSHA_RS08870 | -
stearoyl-1-acylglycerol-3-phosphate O-acyltransferase | strcoa + 1-octadecanoyl-sn-glycerol 3-phosphate => CoA + 1,2-dioctadecanoyl-sn-glycerol 3-phosphate | cytosol | 2.3.1.51 | PSHA_RS12720 | -
CDP-diacylglycerol synthetase (n-C18:0) | CTP + 1,2-dioctadecanoyl-sn-glycerol 3-phosphate <=> PPi + CDP-1,2-dioctadecanoylglycerol | cytosol | 2.7.7.41 | PSHA_RS10035 | -
Phosphatidylserine syntase (n-C18:0) | L-Serine + CDP-1,2-dioctadecanoylglycerol => CMP + H+ + phosphatidylserine dioctadecanoyl | cytosol | 2.7.8.8 | PSHA_RS08430 | -
Phosphatidylserine decarboxylase (n-C18:0) | 2 H+ + phosphatidylserine dioctadecanoyl <=> CO2 + phosphatidylethanolamine dioctadecanoyl | cytosol | 4.1.1.65 | PSHA_RS02355 | -
Phospholipase A1 (phosphatidylethanolamine, n-C18:0) (periplasm) | H2O + phosphatidylethanolamine dioctadecanoyl <=> H+ + ocdca + 2-Acyl-sn-glycero-3-phosphoethanolamine (n-C18:0) | cytosol | 3.1.1.32 | PSHA_RS00885 | -
Lysophospholipase L1 (2-acylglycerophosphotidate, n-C18:0) (periplasm) | H2O + 1-octadecanoyl-sn-glycerol 3-phosphate <=> H+ + Glycerol-3-phosphate + ocdca | cytosol | 3.1.1.5 | PSHA_RS01850 or PSHA_RS00260 | -
Phosphatidylglycerol synthase (n-C16:0) | Glycerol-3-phosphate + CDP-1,2-dihexadecanoylglycerol <=> CMP + Phosphatidylglycerophosphate dihexadecanoyl | cytosol | 2.7.8.5 | PSHA_RS15945 and PSHA_RS09455 | -
phosphatidylglycerol phosphate phosphatase (n-C16:0) | H2O + Phosphatidylglycerophosphate dihexadecanoyl => Phosphate + H+ + Phosphatidylglycerol dihexadecanoyl | cytosol | 3.1.3.27 | PSHA_RS11665 | -
glycerol-3-phosphate acyltransferase (C14:1) | Glycerol-3-phosphate + Tetradecenoyl-ACP => ACP + 1-tetradec-7-enoyl-sn-glycerol 3-phosphate | cytosol | 2.3.1.15 | (PSHA_RS08875 and PSHA_RS11360) or PSHA_RS00725 | -
Phospholipase A2 (phosphatidate, n-C14:1) (periplasm) | H2O + 1,2-ditetradec-7-enoyl-sn-glycerol 3-phosphate <=> H+ + tetradecenoate + 1-tetradec-7-enoyl-sn-glycerol 3-phosphate | cytosol | 3.1.1.4 | PSHA_RS00885 | -
Phospholipase A1 (phosphatidate, n-C14:1) (periplasm) | H2O + 1,2-ditetradec-7-enoyl-sn-glycerol 3-phosphate <=> H+ + tetradecenoate + 2-tetradec-7-enoyl-sn-glycerol 3-phosphate | cytosol | 3.1.1.32 | PSHA_RS00885 | -
Phospholipase A1 (phosphatidylethanolamine, n-C14:1) (periplasm) | H2O + phosphatidylethanolamine ditetradec-7-enoyl <=> H+ + tetradecenoate + 2-Acyl-sn-glycero-3-phosphoethanolamine tetradec-7-enoyl | cytosol | 3.1.1.32 | PSHA_RS00885 | -
Lysophospholipase L2 (2-acylglycerophosphoglycerol, n-C14:1) | H2O + 2-Acyl-sn-glycero-3-phosphoglycerol tetradec-7-enoyl <=> H+ + Glycerophosphoglycerol + tetradecenoate | cytosol | 3.1.1.5 | PSHA_RS01850 or PSHA_RS00260 | -
Lysophospholipase L2 (2-acylglycerophosphoglycerol, n-C18:1) | H2O + 2-Acyl-sn-glycero-3-phosphoglycerol octadec-11-enoyl <=> H+ + Glycerophosphoglycerol + octadecenoate | cytosol | 3.1.1.5 | PSHA_RS01850 or PSHA_RS00260 | -
Lysophospholipase L1 (2-acylglycerophosphoglycerol, n-C16:1) (periplasm) | H2O + 1-Acyl-sn-glycero-3-phosphoglycerol hexadec-9-enoyl <=> H+ + Glycerophosphoglycerol + hexadecenoate | cytosol | 3.1.1.5 | PSHA_RS01850 or PSHA_RS00260 | -
Lysophospholipase L1 (2-acylglycerophosphoglycerol, n-C18:1) (periplasm) | H2O + 1-Acyl-sn-glycero-3-phosphoglycerol octadec-11-enoyl <=> H+ + Glycerophosphoglycerol + octadecenoate | cytosol | 3.1.1.5 | PSHA_RS01850 or PSHA_RS00260 | -
Lysophospholipase L2 (2-acylglycerophosphoglycerol, n-C12:0) | H2O + 2-Acyl-sn-glycero-3-phosphoglycerol dodecanoyl <=> H+ + ddca + Glycerophosphoglycerol | cytosol | 3.1.1.5 | PSHA_RS01850 or PSHA_RS00260 | -
Phospholipase A2 (phosphatidylethanolamine, n-C12:0) (periplasm) | H2O + phosphatidylethanolamine didodecanoyl <=> H+ + ddca + 1-Acyl-sn-glycero-3-phosphoethanolamine dodecanoyl | cytosol | 3.1.1.4 | PSHA_RS00885 | -
Phospholipase A1 (phosphatidate, n-C12:0) (periplasm) | H2O + 1,2-didodecanoyl-sn-glycerol 3-phosphate <=> H+ + ddca + 2-dodecanoyl-sn-glycerol 3-phosphate | cytosol | 3.1.1.32 | PSHA_RS00885 | -
Lysophospholipase L2 (2-acylglycerophosphotidate, n-C12:0) | H2O + 2-dodecanoyl-sn-glycerol 3-phosphate <=> H+ + Glycerol-3-phosphate + ddca | cytosol | 3.1.1.5 | PSHA_RS01850 or PSHA_RS00260 | -
glycerol-3-phosphate acyltransferase (C12:0) | Glycerol-3-phosphate + Dodecanoyl-ACP => ACP + 1-dodecanoyl-sn-glycerol 3-phosphate | cytosol | 2.3.1.15 | (PSHA_RS08875 and PSHA_RS11360) or PSHA_RS00725 | -
1-tetradecanoyl-sn-glycerol 3-phosphate O-acyltransferase (n-C12:0) | Dodecanoyl-ACP + 1-dodecanoyl-sn-glycerol 3-phosphate => ACP + 1,2-didodecanoyl-sn-glycerol 3-phosphate | cytosol | 2.3.1.51 | PSHA_RS12720 | -
CDP-diacylglycerol synthetase (n-C12:0) | CTP + 1,2-didodecanoyl-sn-glycerol 3-phosphate <=> PPi + CDP-1,2-didodecanoylglycerol | cytosol | 2.7.7.41 | PSHA_RS10035 | -
Phosphatidylserine syntase (n-C12:0) | L-Serine + CDP-1,2-didodecanoylglycerol => CMP + H+ + phosphatidylserine didodecanoyl | cytosol | 2.7.8.8 | PSHA_RS08430 | -
Phosphatidylserine decarboxylase (n-C12:0) | 2 H+ + phosphatidylserine didodecanoyl <=> CO2 + phosphatidylethanolamine didodecanoyl | cytosol | 4.1.1.65 | PSHA_RS02355 | -
Phospholipase A2 (phosphatidate, n-C12:0) (periplasm) | H2O + 1,2-didodecanoyl-sn-glycerol 3-phosphate <=> H+ + ddca + 1-dodecanoyl-sn-glycerol 3-phosphate | cytosol | 3.1.1.4 | PSHA_RS00885 | -
Lysophospholipase L2 (2-acylglycerophosphoethanolamine, n-C12:0) | H2O + 2-Acyl-sn-glycero-3-phosphoethanolamine dodecanoyl <=> H+ + Glycerophosphoethanolamine + ddca | cytosol | 3.1.1.5 | PSHA_RS01850 or PSHA_RS00260 | -
Lysophospholipase L2 (2-acylglycerophosphoethanolamine, n-C16:0) | H2O + 2-Acyl-sn-glycero-3-phosphoethanolamine (n-C16:0) <=> H+ + Palmitate + Glycerophosphoethanolamine | cytosol | 3.1.1.5 | PSHA_RS01850 or PSHA_RS00260 | -
Phospholipase A1 (phosphatidylethanolamine, n-C16:0) (periplasm) | H2O + phosphatidylethanolamine dihexadecanoyl <=> H+ + Palmitate + 2-Acyl-sn-glycero-3-phosphoethanolamine (n-C16:0) | cytosol | 3.1.1.32 | PSHA_RS00885 | -